# Cardiolipin Biosynthesis CL(a-13:0/i-12:0/a-21:0/18:2(9Z,11Z)) (SMP0045329, PW046235)

Organism: Homo sapiens
Category: Disease

## Reactions and transport
1. NADH + Dihydroxyacetone phosphate + Hydrogen Ion => NAD + Glycerol 3-phosphate; catalyst: Glycerol-3-phosphate dehydrogenase [NAD(+)], cytoplasmic (GPD1)
2. Anteisotridecanoyl-CoA + Glycerol 3-phosphate => Coenzyme A + LPA(a-13:0/0:0); catalyst: Glycerol-3-phosphate acyltransferase 1, mitochondrial (GPAM)
3. Isododecanoyl-CoA + LPA(a-13:0/0:0) => Coenzyme A + PA(a-13:0/i-12:0); catalyst: 1-acyl-sn-glycerol-3-phosphate acyltransferase epsilon (AGPAT5)
4. PA(a-13:0/i-12:0) + Cytidine triphosphate => CDP-DG(a-13:0/i-12:0) + Pyrophosphate; catalyst: Phosphatidate cytidylyltransferase 2 (CDS2); EC 2.7.7.41
5. CDP-DG(a-13:0/i-12:0) + Glycerol 3-phosphate => Cytidine monophosphate + PGP(a-13:0/i-12:0); catalyst: CDP-diacylglycerol--glycerol-3-phosphate 3-phosphatidyltransferase, mitochondrial (PGS1); EC 2.7.8.5
6. Water + PGP(a-13:0/i-12:0) => PG(a-13:0/i-12:0) + Phosphate; catalyst: Phosphatidylglycerophosphatase and protein-tyrosine phosphatase 1 (PTPMT1)
7. PG(a-13:0/i-12:0) + CDP-DG(a-21:0/18:2(9Z,11Z)) => Cytidine monophosphate + CL(a-13:0/i-12:0/a-21:0/18:2(9Z,11Z)); catalyst: Cardiolipin synthase (CRLS1)

## Linked pathways
Glycolysis via Dihydroxyacetone phosphate

## Proteins
Phosphatidate cytidylyltransferase 2 (CDS2, O95674); Cardiolipin synthase (CRLS1, Q9UJA2); CDP-diacylglycerol--glycerol-3-phosphate 3-phosphatidyltransferase, mitochondrial (PGS1, Q32NB8); Glycerol-3-phosphate acyltransferase 1, mitochondrial (GPAM, Q9HCL2); Glycerol-3-phosphate dehydrogenase [NAD(+)], cytoplasmic (GPD1, P21695); Phosphatidylglycerophosphatase and protein-tyrosine phosphatase 1 (PTPMT1, Q8WUK0); 1-acyl-sn-glycerol-3-phosphate acyltransferase epsilon (AGPAT5, Q9NUQ2)

## Metabolites
Anteisotridecanoyl-CoA; CDP-DG(a-13:0/i-12:0); CDP-DG(a-21:0/18:2(9Z,11Z)); CL(a-13:0/i-12:0/a-21:0/18:2(9Z,11Z)); Coenzyme A; Cytidine monophosphate; Cytidine triphosphate; Dihydroxyacetone phosphate; Glycerol 3-phosphate; Hydrogen Ion; Isododecanoyl-CoA; LPA(a-13:0/0:0); NAD; NADH; PA(a-13:0/i-12:0); PG(a-13:0/i-12:0); PGP(a-13:0/i-12:0); Phosphate; Pyrophosphate; Water

## Summary
Cardiolipin (CL) is an important component of the inner mitochondrial membrane where it constitutes about 20% of the total lipid composition. It is essential for the optimal function of numerous enzymes that are involved in mitochondrial energy metabolism. (Wikipedia) Cardiolipin biosynthesis occurs mainly in the mitochondria, but there also exists an alternative synthesis route for CDP-diacylglycerol that takes place in the endoplasmic reticulum. This second route may supplement this pathway. All membrane-localized enzymes are coloured dark green in the image. First, dihydroxyacetone phosphate (or glycerone phosphate) from glycolysis is used by the cytosolic enzyme glycerol-3-phosphate dehydrogenase [NAD(+)] to synthesize sn-glycerol 3-phosphate. Second, the mitochondrial outer membrane enzyme glycerol-3-phosphate acyltransferase esterifies an acyl-group to the sn-1 position of sn-glycerol 3-phosphate to form 1-acyl-sn-glycerol 3-phosphate (lysophosphatidic acid or LPA). Third, the enzyme 1-acyl-sn-glycerol-3-phosphate acyltransferase converts LPA into phosphatidic acid (PA or 1,2-diacyl-sn-glycerol 3-phosphate) by esterifying an acyl-group to the sn-2 position of the glycerol backbone. PA is then transferred to the inner mitochondrial membrane to continue cardiolipin synthesis. Fourth, magnesium-dependent phosphatidate cytidylyltransferase catalyzes the conversion of PA into CDP-diacylglycerol. Fifth, CDP-diacylglycerol--glycerol-3-phosphate 3-phosphatidyltransferase synthesizes phosphatidylglycerophosphate (PGP). Sixth, phosphatidylglycerophosphatase and protein-tyrosine phosphatase dephosphorylates PGP to form phosphatidylglycerol (PG). Last, cardiolipin synthase catalyzes the synthesis of cardiolipin by transferring a phosphatidyl group from a second CDP-diacylglycerol to PG. It requires a divalent metal cation cofactor. Newly synthesized cardiolipins undergo remodeling, a process carried out by the enzyme tafazzin. A mutated tafazzin gene disrupts this post-synthetic remodeling and causes Barth syndrome (BTHS), an X-linked human disease (PMID: 16973164). BTHS patients seem to lack acyl specificity and consequently, many potential cardiolipin species can exist (PMID: 16226238).

## References
PMID 16678169, PMID 21173190, PMID 22409430, PMID 18238778, PMID 16460752, PMID 24549054, PMID 7772607, PMID 14702039, PMID 17974005